Serinicoccus-marinus (paromita98/RECONSTRUCTION-OF-GENOME-SCALE-METABOLIC-MODEL): peptidoglycan recycling I
Organism: Serinicoccus marinus
7 reactions and 3 genes.

reaction | equation | compartment | EC | gene rule | PMID
rxn01484_c0: N-Acetyl-D-glucosamine-6-phosphate amidohydrolase | H2O + N-Acetyl-D-glucosamine 6-phosphate => Acetate + D-Glucosamine phosphate | cytosol | 3.5.1.25, 3.5.1.80 | - | -
rxn03504_c0: N-Acetyl-D-galactosamine 6-phosphate amidohydrolase | H2O + N-Acetyl-D-galactosamine 6-phosphate <=> Acetate + D-Galactosamine 6-phosphate | cytosol | 3.5.1.25, 3.5.1.80 | - | -
rxn01485_c0: D-Glucosamine 1-phosphate 1,6-phosphomutase | D-Glucosamine1-phosphate <=> D-Glucosamine phosphate | cytosol | 5.4.2.10 | NZ_CP043808_1_2469851_2468517 | -
rxn02284_c0: UDP-N-acetylmuramate:NADP+ oxidoreductase | H+ + NADH + UDP-N-acetylglucosamine enolpyruvate => NAD + UDP-MurNAc | cytosol | 1.3.1.98, 1.1.1.158 | NZ_CP043808_1_2542222_2541122 | -
rxn02285_c0: UDP-N-acetylmuramate:NADP+ oxidoreductase | H+ + NADPH + UDP-N-acetylglucosamine enolpyruvate => NADP + UDP-MurNAc | cytosol | 1.3.1.98, 1.1.1.158 | NZ_CP043808_1_2542222_2541122 | -
rxn03638_c0: Acetyl-CoA:D-glucosamine-1-phosphate N-acetyltransferase | Acetyl-CoA + D-Glucosamine1-phosphate => H+ + CoA + N-Acetyl-D-glucosamine1-phosphate | cytosol | 2.3.1.157 | NZ_CP043808_1_541691_543046 | -
rxn00293_c0: UTP:N-acetyl-alpha-D-glucosamine-1-phosphate uridylyltransferase | UTP + N-Acetyl-D-glucosamine1-phosphate <=> PPi + UDP-N-acetylglucosamine | cytosol | 2.7.7.23 | NZ_CP043808_1_541691_543046 | -